Cardiolipin Biosynthesis CL(10:0/15:1(9Z)/20:0/25:0) (SMP0004322, PW005120)

Organism: Saccharomyces cerevisiae
Category: Metabolite Pathway / Metabolic

Description:
The biosynthesis of cardiolipin (CL) begins in the endoplasmic reticulum. Glycerone phosphate interacts with an NADPH resulting in the release of NADP and glycerol 3-phosphate. Glycerol 3-phosphate reacts with glycerol-3-phosphate O-acyltransferase resulting in the release of 1-acyl-sn-glycerol 3-phosphate (lysophosphatidic acid or LysoPA). The resulting compound reacts with an acyl-CoA via lysophosphatidate acyltransferase, resulting in the release of a phosphatidic acid (PA or 1,2-diacyl-sn-glycerol 3-phosphate). Phosphatidic acid is transported to the mitochondrial outer membrane. Once in, it gets transported into the mitochondrial inner membrane. The phosphatidic acid reacts with cytidine triphosphate through a phosphatidate cytidyltransferase resulting in the release of a CDP-diacylglycerol (CDP-DG). The resulting compound reacts with a glycerol 3-phosphate through a CDP-diacylglycerol-glycerol-3-phosphate 3-phosphatidyltransferase resulting in the release of cytidine monophosphate and phosphatidylglycerophosphate (PGP). PGP reacts with phosphatidylglycerophosphatase GEP4 resulting in the release of phosphatidylglycerol (PG). PG reacts with a CDP-DG through a cardiolipin synthase resulting in the release of CL and cytidine monophosphate. Cardiolipin remodelling begins with the removal of an acyl chain to form 1-monolysocardiolipin (1-MLCL) via the lipase Cld1p. This is followed by the enzyme Taz1p transferring an acyl chain from a phospholipid (e.g. phosphatidylcholine) to reform cardiolipin.

Reactions:
1. Hydrogen Ion + Glycerone phosphate + NADPH => NADP + Glycerol 3-phosphate
2. (2E)-Hexadecenoyl-CoA + Glycerol 3-phosphate => Coenzyme A + 1-palmitoylglycerol 3-phosphate; enzyme: Glycerol-3-phosphate O-acyltransferase (GPT2, SCT1)
3. Palmityl-CoA + 1-palmitoylglycerol 3-phosphate => Coenzyme A + PA(10:0/15:1(9Z)); enzyme: oleoyl-CoA: lysophosphatidate acyltransferase (LOA1, ALE1, TGL4, SLC1, TGL5)
4. Transport: PA(10:0/15:1(9Z)) [Endoplasmic Reticulum] => PA(10:0/15:1(9Z)) [Mitochondrial Outer Membrane]; transporter: ERMES COMPLEX (MMM1, MDM12, MDM10, MDM34)
5. Transport: PA(10:0/15:1(9Z)) [Mitochondrial Outer Membrane] => PA(10:0/15:1(9Z)) [Inner Membrane]; transporter: Ups1/Mdm35p heterodimer (UPS1, MDM35)
6. Cytidine triphosphate + PA(10:0/15:1(9Z)) + Hydrogen Ion => Pyrophosphate + CDP-DG(10:0/15:1(9Z)); enzyme: Phosphatidate cytidylyltransferase (CDS1, TAM41); EC 2.7.7.41
7. Glycerol 3-phosphate + CDP-DG(10:0/15:1(9Z)) => Cytidine monophosphate + PGP(16:0/16:0) + Hydrogen Ion; enzyme: CDP-diacylglycerol--glycerol-3-phosphate 3-phosphatidyltransferase (PGS1); EC 2.7.8.5
8. Water + PGP(16:0/16:0) => PG(16:0/16:0) + Phosphate; enzyme: Phosphatidylglycerophosphatase GEP4, mitochondrial (GEP4); EC 3.1.3.27
9. PG(16:0/16:0) + CDP-DG(20:0/25:0) => Cytidine monophosphate + Hydrogen Ion + CL(10:0/15:1(9Z)/20:0/25:0); enzyme: Cardiolipin synthase (CMP-forming) (CRD1); EC 2.7.8.41
10. CL(10:0/15:1(9Z)/20:0/25:0) => CL(10:0/15:1(9Z)/20:0/25:0) (the change is not specified)
11. CL(10:0/15:1(9Z)/20:0/25:0) => 1-MLCL(0:0/10:0/15:1(9Z)/20:0); enzyme: lipase Cldp1 (CENPK1137D_3078)
12. 1-MLCL(0:0/10:0/15:1(9Z)/20:0) => 2-MLCL(10:0/15:1(9Z)/20:0/0:0)
13. 2-MLCL(10:0/15:1(9Z)/20:0/0:0) => 2-MLCL(10:0/15:1(9Z)/20:0/0:0) (the change is not specified)
14. 2-MLCL(10:0/15:1(9Z)/20:0/0:0) => CL(10:0/15:1(9Z)/20:0/25:0); enzyme: transacylase Taz1p (CENPK1137D_1833)

Proteins:
Glycerol-3-phosphate O-acyltransferase 2 (GPT2, P36148); Glycerol-3-phosphate O-acyltransferase 1 (SCT1, P32784); acyl-CoA:lyso-phospholipid acyltransferase (ALE1, Q08548); Probable 1-acyl-sn-glycerol-3-phosphate acyltransferase (SLC1, P33333); Lipase 4 (TGL4, P36165); Lysophosphatidic acid:oleoyl-CoA acyltransferase 1 (LOA1, Q06508); Lipase 5 (TGL5, Q12043); CDP-diacylglycerol--glycerol-3-phosphate 3-phosphatidyltransferase (PGS1, P25578); Phosphatidate cytidylyltransferase, mitochondrial (TAM41, P53230); Phosphatidylglycerophosphatase GEP4, mitochondrial (GEP4, P38812); Protein UPS1, mitochondrial (UPS1, Q05776); Mitochondrial distribution and morphology protein 34 (MDM34, P53083); Phosphatidate cytidylyltransferase (CDS1, P38221); Mitochondrial distribution and morphology protein 35 (MDM35, O60200); Maintenance of mitochondrial morphology protein 1 (MMM1, P41800); Mitochondrial distribution and morphology protein 10 (MDM10, P18409); Mitochondrial distribution and morphology protein 12 (MDM12, Q92328); Cardiolipin synthase (CMP-forming) (CRD1, Q07560); lipase Cldp1 (CENPK1137D_3078, N1P9W4); transacylase Taz1p (CENPK1137D_1833, N1NWI7)

Metabolites:
(2E)-Hexadecenoyl-CoA; 1-MLCL(0:0/10:0/15:1(9Z)/20:0); 1-palmitoylglycerol 3-phosphate; 2-MLCL(10:0/15:1(9Z)/20:0/0:0); CDP-DG(10:0/15:1(9Z)); CDP-DG(20:0/25:0); CL(10:0/15:1(9Z)/20:0/25:0); Coenzyme A; Cytidine monophosphate; Cytidine triphosphate; Glycerol 3-phosphate; Glycerone phosphate; Hydrogen Ion; NADP; NADPH; PA(10:0/15:1(9Z)); PG(16:0/16:0); PGP(16:0/16:0); Palmityl-CoA; Phosphate; Pyrophosphate; Water

References:
PMID 8196651, PMID 7961476, PMID 15210723, PMID 7476212, PMID 8789261, PMID 9169874, PMID 11544256, PMID 8196765, PMID 24374639, PMID 7608137, PMID 1332308, PMID 8972579, PMID 8203164